glucose_pkpd_v09_flat (matthiaskoenig/sbmlutils): Exchange and demand reactions
Organism: an organism or community that the file does not name
21 reactions.

Boundary reactions, venous blood, enters the system: glucose (venous blood); glucose (venous blood); lactate (venous blood); lactate (venous blood); ala (venous blood); ala (venous blood); FFA (venous blood); FFA (venous blood); insulin (venous blood); insulin (venous blood); glucagon (venous blood); glucagon (venous blood); epinephrine (venous blood); epinephrine (venous blood).

Boundary reactions, gut, enters the system: glucose (gut); lactate (gut); ala (gut); FFA (gut); insulin (gut); glucagon (gut); epinephrine (gut).